29466.62 (emmamglass/PATHGENN): Galactose metabolism
Organism: Veillonella parvula
7 reactions and 6 genes.
The model file names no subsystems; reactions are grouped by the subsystem or pathway that their identifiers have in BiGG, VMH, KEGG or MetaCyc, so a group may be only a fragment of its pathway.
Gene identifiers with a prefix, such as dfd:Desfe_0627, appear to be sequence matches in KEGG and can belong to other species.

1. UDPglucose:alpha-D-galactose-1-phosphate uridylyltransferase, EC 2.7.7.12
   UDP-glucose + D-Galactose 1-phosphate <-> UDP-galactose + Glucose-1-phosphate  (cytosol)
   Genes: dfd:Desfe_0627

2. UDP-D-galactopyranose furanomutase, EC 5.4.99.9
   UDP-galactose <-> UDP-D-galacto-1,4-furanose  (cytosol)
   Genes: vpr:Vpar_0023

3. 4-epimerase, EC 5.1.3.2
   UDP-glucose <-> UDP-galactose  (cytosol)
   Genes: vpr:Vpar_0656 or vpr:Vpar_0659 or vpr:Vpar_0032

4. CTP:D-Tagatose 6-phosphate 1-phosphotransferase, EC 2.7.1.11
   CTP + D-Tagatose 6-phosphate <-> CDP + D-Tagatose 1,6-biphosphate + H+  (cytosol)
   Genes: vpr:Vpar_1073

5. ITP:D-Tagatose 6-phosphate 1-phosphotransferase, EC 2.7.1.11
   ITP + D-Tagatose 6-phosphate <-> IDP + H+ + D-Tagatose 1,6-biphosphate  (cytosol)
   Genes: vpr:Vpar_1073

6. UTP:D-Tagatose 6-phosphate 1-phosphotransferase, EC 2.7.1.11
   UTP + D-Tagatose 6-phosphate <-> UDP + H+ + D-Tagatose 1,6-biphosphate  (cytosol)
   Genes: vpr:Vpar_1073

7. ATP:D-tagatose-6-phosphate 1-phosphotransferase, EC 2.7.1.11, 2.7.1.144, 2.7.1.56
   ATP + D-Tagatose 6-phosphate <-> ADP + H+ + D-Tagatose 1,6-biphosphate  (cytosol)
   Genes: vpr:Vpar_1073